Path2Models BMID000000142371: Taurine and hypotaurine metabolism
Organism: Pseudomonas stutzeri DSM 10701
5 reactions and 8 genes.
The model assigns no subsystems; reactions are grouped by the KEGG pathway of their KEGG reaction, so a group may be only a fragment of its pathway. Arrows are two-way because the pipeline did not curate directions.

- H2O + NAD(+) + L-glutamate <-> H(+) + NADH(2-) + NH4(+) + 2-oxoglutarate in the intracellular. L-glutamate:NAD+ oxidoreductase (deaminating) (EC 1.4.1.2, 1.4.1.3, 1.4.1.4), encoded by PSJM300_08250 or PSJM300_16630 or PSJM300_02745 or PSJM300_02750. KEGG R00243.
- H2O + L-alanine zwitterion + NAD(+) <-> H(+) + NADH(2-) + NH4(+) + pyruvate in the intracellular. L-Alanine:NAD+ oxidoreductase (deaminating) (EC 1.4.1.1), encoded by PSJM300_06085. KEGG R00396.
- CoA + acetyl phosphate(2-) <-> acetyl-CoA(4-) + phosphate in the intracellular. acetyl-CoA:phosphate acetyltransferase (EC 2.3.1.8), encoded by PSJM300_15060. KEGG R00230.
- taurine + (5-L-Glutamyl)-peptide <-> a peptide + 5-Glutamyl-taurine in the intracellular. (5-L-glutamyl)-peptide:taurine 5-glutamyltransferase (EC 2.3.2.2), encoded by PSJM300_12395. KEGG R01687.
- acetyl phosphate(2-) + ADP <-> acetate + ATP in the intracellular. ATP:acetate phosphotransferase (EC 2.7.2.1, 2.7.2.15), encoded by PSJM300_15055. KEGG R00315.

Genes: PSJM300_08250, PSJM300_16630, PSJM300_02745, PSJM300_02750, PSJM300_15060, PSJM300_12395, PSJM300_15055, PSJM300_06085